One subsystem of filtered-Reactions.tbl (DriesClose/Validation-PaRMMoSaHN), a genome-scale metabolic model of an organism or community that the file does not name: 3 reactions and 1 gene.

1. ATP:D-fructose 6-phosphotransferase, EC 2.7.1.4
   ATP + D-Fructose → H+ + ADP + D-fructose-6-phosphate  (cytosol)
   Genes: BCPNCO_02355

2. ATP:D-fructose 6-phosphotransferase, EC 2.7.1.4
   ATP + D-Fructose → H+ + ADP + 6-O-phosphonato-beta-D-fructofuranose  (cytosol)
   Genes: BCPNCO_02355

3. ATP:D-fructose 6-phosphotransferase, EC 2.7.1.4
   ATP + FRUCTOSE → H+ + ADP + 6-O-phosphonato-beta-D-fructofuranose  (cytosol)
   Genes: BCPNCO_02355

Subsystem: mannitol cycle